# Metabolic pathways - Salinimicrobium tongyeongense (part 5 of 6)
KEGG pathway sahn01100
Organism: Salinimicrobium tongyeongense (Prokaryotes > Bacteria > Bacteroidota > Salinimicrobium)
The steps and any description are KEGG's general ones. This genome's genes are matched to them by orthology.
Only part of this genome's gene assignments is listed here.

## Further reactions
- Phosphoenolpyruvate <=> Pyruvate. Nucleoside triphosphate + Pyruvate <=> NDP + Phosphoenolpyruvate (R02320, EC 2.7.1.40). Catalysed by pyruvate kinase: pyk.
- Oxaloacetate <=> L-Aspartate. L-Aspartate + H2O + Oxygen <=> Oxaloacetate + Ammonia + Hydrogen peroxide (R00357, EC 1.4.3.16). Catalysed by L-aspartate oxidase: nadB.
- Oxaloacetate <=> Pyruvate. Oxaloacetate + 2 Sodium cation <=> Pyruvate + CO2 + 2 Sodium cation (R12212, EC 7.2.4.2). Catalysed by carboxybiotin decarboxylase: JRG66_07970.
- 2-Oxoglutarate <=> Succinyl-CoA. 2-Oxoglutarate + CoA + NAD+ <=> Succinyl-CoA + CO2 + NADH + H+ (R08549, EC 1.2.1.105). Catalysed by 2-oxoglutarate dehydrogenase E1 component: JRG66_08610; dihydrolipoyl dehydrogenase: lpdA; 2-oxoglutarate dehydrogenase E2 component (dihydrolipoamide succinyltransferase): odhB, JRG66_12490.
- D-Glutamate <=> D-Glutamine. D-Glutamine + H2O <=> D-Glutamate + Ammonia (R01579, EC 3.5.1.2). Catalysed by glutaminase: JRG66_03100.
- L-Glutamine <=> D-Glutamine (R00579, EC 5.1.1.10). Catalysed by amino-acid racemase: JRG66_10685.
- 2-Hydroxy-6-oxoocta-2,4,7-trienoate <=> 3-Vinylcatechol. 3-Vinylcatechol + Oxygen <=> 2-Hydroxy-6-oxoocta-2,4,7-trienoate (R05404, EC 1.13.11.2). Catalysed by catechol 2,3-dioxygenase: JRG66_13145.
- (S)-Methylmalonate semialdehyde <=> Methylmalonate. (S)-Methylmalonate semialdehyde + NAD+ + H2O <=> Methylmalonate + NADH + H+ (R03869, EC 1.2.1.3). Catalysed by aldehyde dehydrogenase (NAD+): JRG66_01515.
- (9Z,12Z,15Z)-Octadecatrienoic acid <=> Phosphatidylcholine. Phosphatidylcholine + H2O <=> 1-Acyl-sn-glycero-3-phosphocholine + (9Z,12Z,15Z)-Octadecatrienoic acid (R07859, EC 3.1.1.4). Catalysed by phospholipase A1/A2: JRG66_14970.
- (9Z,12Z,15Z)-Octadecatrienoic acid <=> Phosphatidylcholine. Phosphatidylcholine + H2O <=> 2-Acyl-sn-glycero-3-phosphocholine + (9Z,12Z,15Z)-Octadecatrienoic acid (R07860, EC 3.1.1.32). Catalysed by phospholipase A1/A2: JRG66_14970.
- Phenylpyruvate <=> 2-Hydroxyphenylacetate. Phenylpyruvate + Oxygen <=> 2-Hydroxyphenylacetate + CO2 (R01372, EC 1.13.11.27). Catalysed by 4-hydroxyphenylpyruvate dioxygenase: hppD.
- 2-Phenylacetamide <=> Phenylacetic acid. 2-Phenylacetamide + H2O <=> Phenylacetic acid + Ammonia (R02540, EC 3.5.1.4). Catalysed by amidase: JRG66_12535.
- L-Phenylalanine <=> 2-Phenylacetamide. L-Phenylalanine + Oxygen <=> 2-Phenylacetamide + CO2 (R00698, EC 1.11.1.21). Catalysed by catalase-peroxidase: katG (JRG66_10760).
- L-Phenylalanine <=> L-Tyrosine. Tetrahydrobiopterin + L-Phenylalanine + Oxygen <=> Dihydrobiopterin + L-Tyrosine + H2O (R01795, EC 1.14.16.1). Catalysed by phenylalanine-4-hydroxylase: JRG66_04955.
- Mandelonitrile <=> Prunasin. Prunasin + H2O <=> Mandelonitrile + D-Glucose (R02558, EC 3.2.1.21). Catalysed by beta-glucosidase: JRG66_04105, bglX (JRG66_04425), bglX (JRG66_06585), JRG66_06630.
- Prunasin <=> Amygdalin. Prunasin + D-Glucose <=> Amygdalin + H2O (R02985, EC 3.2.1.21). Catalysed by beta-glucosidase: JRG66_04105, bglX, JRG66_06630.
- Quercetin <=> Isoquercitrin. Isoquercitrin + H2O <=> Quercetin + beta-D-Glucose (R13065, EC 3.2.1.21). Catalysed by beta-glucosidase: JRG66_04105, bglX, JRG66_06630.
- 4-Coumaryl alcohol <=> p-Hydroxyphenyl lignin (R04007, EC 1.11.1.21). Catalysed by catalase-peroxidase: katG.
- Coniferyl alcohol <=> Guaiacyl lignin (R02596, EC 1.11.1.21). Catalysed by catalase-peroxidase: katG.
- Sinapyl alcohol <=> Syringyl lignin (R03919, EC 1.11.1.21). Catalysed by catalase-peroxidase: katG.
- Itaconate <=> Itaconyl-CoA. ATP + Itaconate + CoA <=> ADP + Orthophosphate + Itaconyl-CoA (R02404, EC 6.2.1.5). Catalysed by succinyl-CoA synthetase alpha subunit: sucD; succinyl-CoA synthetase beta subunit: sucC.
- Glycerone phosphate <=> Methylglyoxal. Glycerone phosphate <=> Methylglyoxal + Orthophosphate (R01016, EC 4.2.3.3). Catalysed by methylglyoxal synthase: JRG66_02190.
- D-Ribulose 5-phosphate <=> D-Ribulose. ATP + D-Ribulose <=> ADP + D-Ribulose 5-phosphate (R01526, EC 2.7.1.16). Catalysed by L-ribulokinase: JRG66_10990.
- GTP <=> Guanosine 3'-diphosphate 5'-triphosphate. ATP + GTP <=> AMP + Guanosine 3'-diphosphate 5'-triphosphate (R00429, EC 2.7.6.5). Catalysed by GTP diphosphokinase / guanosine-3',5'-bis(diphosphate) 3'-diphosphatase: JRG66_13055.
- Guanosine 3'-diphosphate 5'-triphosphate <=> Guanosine 3',5'-bis(diphosphate). Guanosine 3'-diphosphate 5'-triphosphate + H2O <=> Guanosine 3',5'-bis(diphosphate) + Orthophosphate (R03409, EC 3.6.1.11, 3.6.1.40). Catalysed by exopolyphosphatase / guanosine-5'-triphosphate,3'-diphosphate pyrophosphatase: JRG66_02105.
- Guanosine 3',5'-bis(diphosphate) <=> GDP. Guanosine 3',5'-bis(diphosphate) + H2O <=> GDP + Diphosphate (R00336, EC 3.1.7.2). Catalysed by GTP diphosphokinase / guanosine-3',5'-bis(diphosphate) 3'-diphosphatase: JRG66_13055.
- GDP <=> GTP. GTP + Pyruvate <=> GDP + Phosphoenolpyruvate (R00430, EC 2.7.1.40). Catalysed by pyruvate kinase: pyk.
- GTP <=> 3',5'-Cyclic GMP. GTP <=> 3',5'-Cyclic GMP + Diphosphate (R00434, EC 4.6.1.1). Catalysed by adenylate cyclase: JRG66_08035.
- Xanthosine 5'-phosphate <=> Xanthosine. Xanthosine 5'-phosphate + H2O <=> Xanthosine + Orthophosphate (R02719, EC 3.1.3.5). Catalysed by 5'-nucleotidase: JRG66_15430; 5'-nucleotidase: JRG66_08790; 5'/3'-nucleotidase: surE.
- Xanthosine <=> Xanthine. Xanthosine + Orthophosphate <=> Xanthine + alpha-D-Ribose 1-phosphate (R02297, EC 2.4.2.1). Catalysed by purine-nucleoside phosphorylase: JRG66_09315; purine-nucleoside phosphorylase: deoD.
- dGTP <=> dGMP. dGTP + H2O <=> dGMP + Diphosphate (R01855, EC 3.6.1.-). Catalysed by XTP/dITP diphosphohydrolase: JRG66_11315.
- dGTP <=> Deoxyguanosine. dGTP + H2O <=> Deoxyguanosine + Triphosphate (R01856, EC 3.1.5.1). Catalysed by dGTPase: JRG66_06555.
- Deoxyguanosine <=> dGMP. dGMP + H2O <=> Deoxyguanosine + Orthophosphate (R01968, EC 3.1.3.5). Catalysed by 5'-nucleotidase: JRG66_15430; 5'-nucleotidase: JRG66_08790; 5'/3'-nucleotidase: surE.
- Deoxyguanosine <=> Guanine. Deoxyguanosine + Orthophosphate <=> Guanine + 2-Deoxy-D-ribose 1-phosphate (R01969, EC 2.4.2.1). Catalysed by purine-nucleoside phosphorylase: JRG66_09315; purine-nucleoside phosphorylase: deoD.
- Dihydrofolate <=> Folate. Dihydrofolate + NAD+ <=> Folate + NADH + H+ (R02235, EC 1.5.1.3). Catalysed by dihydrofolate reductase: JRG66_04800.
- Folate <=> Tetrahydrofolate. Tetrahydrofolate + 2 NAD+ <=> Folate + 2 NADH + 2 H+ (R00937, EC 1.5.1.3). Catalysed by dihydrofolate reductase: JRG66_04800.
- Tetrahydrofolate <=> 10-Formyltetrahydrofolate. 10-Formyltetrahydrofolate + H2O <=> Formate + Tetrahydrofolate (R00944, EC 3.5.1.10). Catalysed by formyltetrahydrofolate deformylase: purU (JRG66_11550).
- Folinic acid <=> 5,10-Methenyltetrahydrofolate. ATP + Folinic acid + H+ <=> ADP + Orthophosphate + 5,10-Methenyltetrahydrofolate (R02301, EC 6.3.3.2). Catalysed by 5-formyltetrahydrofolate cyclo-ligase: JRG66_08305.
- Tetrahydrofolate <=> 10-Formyltetrahydrofolate. L-Methionyl-tRNA + 10-Formyltetrahydrofolate <=> Tetrahydrofolate + N-Formylmethionyl-tRNA (R03940, EC 2.1.2.9). Catalysed by methionyl-tRNA formyltransferase: JRG66_02430.
- Tetrahydrofolate <=> 5,10-Methenyltetrahydrofolate. 5'-Phosphoribosylglycinamide + 5,10-Methenyltetrahydrofolate + H2O <=> 5'-Phosphoribosyl-N-formylglycinamide + Tetrahydrofolate (R04326, EC 2.1.2.2). Catalysed by phosphoribosylglycinamide formyltransferase 1: JRG66_07995.
- Folate <=> Tetrahydrofolate. Tetrahydrofolate + 2 NADP+ <=> Folate + 2 NADPH + 2 H+ (R00940, EC 1.5.1.3). Catalysed by dihydrofolate reductase: JRG66_04800.
- Dihydrofolate <=> Folate. Dihydrofolate + NADP+ <=> Folate + NADPH + H+ (R02236, EC 1.5.1.3). Catalysed by dihydrofolate reductase: JRG66_04800.
- L-Methionine <=> Methanethiol. O-Acetyl-L-homoserine + Methanethiol <=> L-Methionine + Acetate (R00651, EC 2.5.1.49). Catalysed by O-acetylhomoserine (thiol)-lyase: JRG66_04610.
- Thiosulfate <=> Sulfite. Thiosulfate + Cyanide ion <=> Sulfite + Thiocyanate (R01931, EC 2.8.1.1). Catalysed by thiosulfate sulfurtransferase: JRG66_02225.
- Adenosine <=> Adenine. Adenosine + Orthophosphate <=> Adenine + alpha-D-Ribose 1-phosphate (R01561, EC 2.4.2.1). Catalysed by purine-nucleoside phosphorylase: JRG66_09315; purine-nucleoside phosphorylase: deoD.
- AMP <=> Adenine. AMP + Diphosphate <=> Adenine + 5-Phospho-alpha-D-ribose 1-diphosphate (R00190, EC 2.4.2.7). Catalysed by adenine phosphoribosyltransferase: JRG66_11490.
- ATP <=> 3',5'-Cyclic AMP. ATP <=> 3',5'-Cyclic AMP + Diphosphate (R00089, EC 4.6.1.1). Catalysed by adenylate cyclase: JRG66_08035.
- dATP <=> dADP. dATP + Pyruvate <=> dADP + Phosphoenolpyruvate (R01138, EC 2.7.1.40). Catalysed by pyruvate kinase: pyk.
- dADP <=> dAMP. ATP + dAMP <=> ADP + dADP (R01547, EC 2.7.4.3). Catalysed by adenylate kinase: JRG66_09905.
- dAMP <=> Deoxyadenosine. dAMP + H2O <=> Deoxyadenosine + Orthophosphate (R02088, EC 3.1.3.5). Catalysed by 5'-nucleotidase: JRG66_15430; 5'-nucleotidase: JRG66_08790; 5'/3'-nucleotidase: surE.
- Deoxyadenosine <=> Adenine. Deoxyadenosine + Orthophosphate <=> Adenine + 2-Deoxy-D-ribose 1-phosphate (R02557, EC 2.4.2.1). Catalysed by purine-nucleoside phosphorylase: JRG66_09315; purine-nucleoside phosphorylase: deoD.
- dAMP <=> Deoxyadenosine. ATP + Deoxyadenosine <=> ADP + dAMP (R02089, EC 2.7.1.76). Catalysed by deoxyadenosine/deoxycytidine kinase: JRG66_04710.
- L-Methionine <=> Methanethiol. L-Methionine + H2O <=> Methanethiol + Ammonia + 2-Oxobutanoate (R00654, EC 4.4.1.11). Catalysed by methionine-gamma-lyase: JRG66_00680.
- L-Methionine <=> L-Methionine S-oxide. L-Methionine + Thioredoxin disulfide + H2O <=> L-Methionine S-oxide + Thioredoxin (R02025, EC 1.8.4.14). Catalysed by L-methionine (R)-S-oxide reductase: JRG66_09575.
- Cob(I)yrinate a,c diamide <=> Adenosyl cobyrinate a,c diamide. Cob(I)yrinate a,c diamide + ATP <=> Adenosyl cobyrinate a,c diamide + Triphosphate (R05220, EC 2.5.1.17). Catalysed by cob(I)alamin adenosyltransferase: JRG66_12835.
- 1-(5'-Phosphoribosyl)-5-amino-4-imidazolecarboxamide <=> 5-Amino-4-imidazolecarboxyamide. 1-(5'-Phosphoribosyl)-5-amino-4-imidazolecarboxamide + Diphosphate <=> 5-Amino-4-imidazolecarboxyamide + 5-Phospho-alpha-D-ribose 1-diphosphate (R04378, EC 2.4.2.7). Catalysed by adenine phosphoribosyltransferase: JRG66_11490.
- Hypoxanthine <=> Deoxyinosine. Deoxyinosine + Orthophosphate <=> Hypoxanthine + 2-Deoxy-D-ribose 1-phosphate (R02748, EC 2.4.2.1). Catalysed by purine-nucleoside phosphorylase: JRG66_09315; purine-nucleoside phosphorylase: deoD.
- Dimethylallyl diphosphate <=> tRNA containing 6-isopentenyladenosine. Dimethylallyl diphosphate + tRNA adenine <=> Diphosphate + tRNA containing 6-isopentenyladenosine (R01122, EC 2.5.1.75). Catalysed by tRNA dimethylallyltransferase: miaA (JRG66_15340).
- 3-Methyl-2-oxobutanoic acid <=> L-Valine. L-Valine + H2O + NAD+ <=> 3-Methyl-2-oxobutanoic acid + Ammonia + NADH + H+ (R01434, EC 1.4.1.9). Catalysed by leucine dehydrogenase: JRG66_12390.
- 3-Methyl-2-oxobutanoic acid <=> [Dihydrolipoyllysine-residue (2-methylpropanoyl)transferase] S-(2-methylpropanoyl)dihydrolipoyllysine. 3-Methyl-2-oxobutanoic acid + Enzyme N6-(lipoyl)lysine <=> [Dihydrolipoyllysine-residue (2-methylpropanoyl)transferase] S-(2-methylpropanoyl)dihydrolipoyllysine + CO2 (R01701, EC 1.2.4.4). Catalysed by 2-oxoisovalerate dehydrogenase E1 component: JRG66_14725.
- 2-Oxobutanoate <=> Propanoyl-CoA. 2-Oxobutanoate + CoA <=> Propanoyl-CoA + Formate (R06987, EC 2.3.1.54). Catalysed by formate C-acetyltransferase: pflB.
- 2-Oxobutanoate <=> 2-(alpha-Hydroxypropyl)thiamine diphosphate. 2-Oxobutanoate + Thiamin diphosphate <=> 2-(alpha-Hydroxypropyl)thiamine diphosphate + CO2 (R10996, EC 1.2.4.4). Catalysed by 2-oxoisovalerate dehydrogenase E1 component: JRG66_14725.
- 2-(alpha-Hydroxypropyl)thiamine diphosphate <=> Enzyme N6-(S-propyldihydrolipoyl)lysine. 2-(alpha-Hydroxypropyl)thiamine diphosphate + Enzyme N6-(lipoyl)lysine <=> Enzyme N6-(S-propyldihydrolipoyl)lysine + Thiamin diphosphate (R10997, EC 1.2.4.4). Catalysed by 2-oxoisovalerate dehydrogenase E1 component: JRG66_14725.
- (S)-3-Methyl-2-oxopentanoic acid <=> L-Isoleucine. L-Isoleucine + NAD+ + H2O <=> (S)-3-Methyl-2-oxopentanoic acid + Ammonia + NADH + H+ (R02196, EC 1.4.1.9). Catalysed by leucine dehydrogenase: JRG66_12390.
- (S)-3-Methyl-2-oxopentanoic acid <=> [Dihydrolipoyllysine-residue (2-methylpropanoyl)transferase] S-(2-methylbutanoyl)dihydrolipoyllysine. (S)-3-Methyl-2-oxopentanoic acid + Enzyme N6-(lipoyl)lysine <=> [Dihydrolipoyllysine-residue (2-methylpropanoyl)transferase] S-(2-methylbutanoyl)dihydrolipoyllysine + CO2 (R04225, EC 1.2.4.4). Catalysed by 2-oxoisovalerate dehydrogenase E1 component: JRG66_14725.
- alpha-D-Glucose <=> D-Fructose (R00878, EC 5.3.1.5). Catalysed by xylose isomerase: xylA (JRG66_04135).
- D-Fructose 1-phosphate <=> Glycerone phosphate. D-Fructose 1-phosphate <=> Glycerone phosphate + D-Glyceraldehyde (R02568, EC 4.1.2.13). Catalysed by fructose-bisphosphate aldolase, class II: JRG66_00455, fbaA; fructose-bisphosphate aldolase, class I: JRG66_01900.
- alpha-D-Glucose <=> beta-D-Glucose (R01602, EC 5.1.3.3). Catalysed by aldose 1-epimerase: JRG66_04165, JRG66_11005.
- beta-D-Glucose <=> beta-D-Glucose 6-phosphate. ATP + beta-D-Glucose <=> ADP + beta-D-Glucose 6-phosphate (R01600, EC 2.7.1.2). Catalysed by glucokinase: JRG66_07385.
- alpha-D-Glucose <=> Dextrin. Dextrin + H2O <=> D-Glucose + Dextrin (R01791, EC 3.2.1.3). Catalysed by glucan 1,4-alpha-glucosidase: JRG66_00340.
- CTP <=> CMP. CTP + H2O <=> CMP + Diphosphate (R00515, EC 3.6.1.-). Catalysed by nucleoside triphosphate pyrophosphatase: maf (JRG66_02025).
- CMP <=> Cytidine. CMP + H2O <=> Cytidine + Orthophosphate (R00511, EC 3.1.3.5). Catalysed by 5'-nucleotidase: JRG66_15430; 5'-nucleotidase: JRG66_08790; 5'/3'-nucleotidase: surE.
- Cytidine <=> Uridine. Cytidine + H2O <=> Uridine + Ammonia (R01878, EC 3.5.4.5). Catalysed by cytidine deaminase: cdd (JRG66_09800).
- CMP <=> Cytidine. ATP + Cytidine <=> ADP + CMP (R00513, EC 2.7.1.48). Catalysed by uridine kinase: udk (JRG66_01605).
- CMP <=> Cytidine. UTP + Cytidine <=> UDP + CMP (R00516). Catalysed by uridine kinase: udk.
- CMP <=> Cytidine. GTP + Cytidine <=> GDP + CMP (R00517, EC 2.7.1.48). Catalysed by uridine kinase: udk.
- CMP <=> Cytidine. dATP + Cytidine <=> dADP + CMP (R01548). Catalysed by uridine kinase: udk.
- CMP <=> Cytidine. dGTP + Cytidine <=> dGDP + CMP (R02091). Catalysed by uridine kinase: udk.
- CMP <=> Cytidine. dCTP + Cytidine <=> dCDP + CMP (R02371). Catalysed by uridine kinase: udk.
- CMP <=> Cytidine. dUTP + Cytidine <=> dUDP + CMP (R02372). Catalysed by uridine kinase: udk.
- CDP <=> CMP. ATP + CMP <=> ADP + CDP (R00512, EC 2.7.4.25). Catalysed by CMP/dCMP kinase: JRG66_02290.
- dUMP <=> dCMP. dCMP + H2O <=> dUMP + Ammonia (R01663, EC 3.5.4.12). Catalysed by dCMP deaminase: JRG66_06510.
- Glutaconyl-1-CoA <=> Crotonoyl-CoA. Glutaconyl-1-CoA <=> Crotonoyl-CoA + CO2 (R03028, EC 1.3.8.6, 7.2.4.5). Catalysed by carboxybiotin decarboxylase: JRG66_07970.
- L-Serine <=> D-Serine (R00589, EC 5.1.1.10). Catalysed by amino-acid racemase: JRG66_10685.
- L-Serine <=> Dehydroalanine. L-Serine <=> Dehydroalanine + H2O (R00590, EC 4.3.1.17). Catalysed by L-serine dehydratase: JRG66_01390.
- L-Serine <=> L-Cysteine. L-Serine + Hydrogen sulfide <=> L-Cysteine + H2O (R00891, EC 4.2.1.22). Catalysed by cystathionine beta-synthase: JRG66_03865, JRG66_12045.
- L-Serine <=> 5,10-Methylenetetrahydromethanopterin. L-Serine + 5,6,7,8-Tetrahydromethanopterin <=> 5,10-Methylenetetrahydromethanopterin + Glycine + H2O (R09099, EC 2.1.2.1). Catalysed by glycine hydroxymethyltransferase: JRG66_15245.
- Chitobiose <=> N-Acetyl-D-glucosamine. Chitobiose + H2O <=> 2 N-Acetyl-D-glucosamine (R00022, EC 3.2.1.52). Catalysed by hexosaminidase: JRG66_00490, JRG66_00530, JRG66_07400, JRG66_07530.
- Uroporphyrinogen I <=> Coproporphyrinogen I. Uroporphyrinogen I <=> Coproporphyrinogen I + 4 CO2 (R04972, EC 4.1.1.37). Catalysed by uroporphyrinogen decarboxylase: hemE.
- Protoporphyrin <=> Magnesium protoporphyrin. ATP + Protoporphyrin + Magnesium cation + H2O <=> ADP + Orthophosphate + Magnesium protoporphyrin + 2 H+ (R03877, EC 6.6.1.1). Catalysed by magnesium chelatase subunit I: JRG66_02355.
- Heme <=> Heme O. Heme + H2O + trans,trans-Farnesyl diphosphate <=> Heme O + Diphosphate (R07411, EC 2.5.1.141). Catalysed by heme o synthase: cyoE (JRG66_05320).
- Heme O <=> Heme A. Heme O + H2O + 2 Acceptor <=> Heme A + 2 Reduced acceptor (R07412, EC 1.17.99.9). Catalysed by heme a synthase: JRG66_12745.
- Hydroxyproline <=> L-1-Pyrroline-3-hydroxy-5-carboxylate. Hydroxyproline + NAD+ <=> L-1-Pyrroline-3-hydroxy-5-carboxylate + NADH + H+ (R03291, EC 1.5.1.2). Catalysed by pyrroline-5-carboxylate reductase: proC.
- Hydroxyproline <=> L-1-Pyrroline-3-hydroxy-5-carboxylate. Hydroxyproline + NADP+ <=> L-1-Pyrroline-3-hydroxy-5-carboxylate + NADPH + H+ (R03293, EC 1.5.1.2). Catalysed by pyrroline-5-carboxylate reductase: proC.
- UMP <=> UTP. UTP + H2O <=> UMP + Diphosphate (R00662, EC 3.6.1.-). Catalysed by nucleoside triphosphate pyrophosphatase: maf.
- UMP <=> Uridine. UMP + H2O <=> Uridine + Orthophosphate (R00963, EC 3.1.3.5). Catalysed by 5'-nucleotidase: JRG66_15430; 5'-nucleotidase: JRG66_08790; 5'/3'-nucleotidase: surE.
- UMP <=> Uracil. UMP + Diphosphate <=> Uracil + 5-Phospho-alpha-D-ribose 1-diphosphate (R00966, EC 2.4.2.9). Catalysed by uracil phosphoribosyltransferase: upp (JRG66_14605); pyrimidine operon attenuation protein / uracil phosphoribosyltransferase: pyrR (JRG66_02165), JRG66_03605.
- UMP <=> Uridine. UTP + Uridine <=> UDP + UMP (R00967). Catalysed by uridine kinase: udk.
- UMP <=> Uridine. GTP + Uridine <=> GDP + UMP (R00968, EC 2.7.1.48). Catalysed by uridine kinase: udk.
- UMP <=> Uridine. ITP + Uridine <=> IDP + UMP (R00970). Catalysed by uridine kinase: udk.
- UMP <=> Uridine. dGTP + Uridine <=> dGDP + UMP (R01880). Catalysed by uridine kinase: udk.
- UMP <=> Uridine. dTTP + Uridine <=> dTDP + UMP (R02097). Catalysed by uridine kinase: udk.
- UMP <=> Uridine. dCTP + Uridine <=> dCDP + UMP (R02327). Catalysed by uridine kinase: udk.
- UMP <=> Uridine. dUTP + Uridine <=> dUDP + UMP (R02332). Catalysed by uridine kinase: udk.
- Thiamin diphosphate <=> Thiamin monophosphate. Thiamin diphosphate + H2O <=> Thiamin monophosphate + Orthophosphate (R00615, EC 3.6.1.-). Catalysed by ribosome biogenesis GTPase / thiamine phosphate phosphatase: rsgA.
- Thiamin diphosphate <=> Thiamin triphosphate. Thiamin diphosphate + ADP <=> Thiamin triphosphate + AMP (R11319, EC 2.7.4.3). Catalysed by adenylate kinase: JRG66_09905.
- Menaquinone <=> Menaquinol. Menaquinone + H+ + NADH <=> Menaquinol + NAD+ (R02964, EC 1.6.5.2). Catalysed by NAD(P)H dehydrogenase (quinone): wrbA (JRG66_12055).
- 2-Polyprenyl-6-methoxy-1,4-benzoquinone <=> 2-Polyprenyl-3-methyl-6-methoxy-1,4-benzoquinone. 2-Polyprenyl-6-methoxy-1,4-benzoquinone + S-Adenosyl-L-methionine <=> 2-Polyprenyl-3-methyl-6-methoxy-1,4-benzoquinone + S-Adenosyl-L-homocysteine (R08774). Catalysed by demethylmenaquinone methyltransferase / 2-methoxy-6-polyprenyl-1,4-benzoquinol methylase: ubiE.
- Links Ubiquinol and Ubiquinone. 2 Ubiquinol + Oxygen + 4 H+ <=> 2 Ubiquinone + 2 H2O + 4 H+ (R11325, EC 7.1.1.7). Catalysed by cytochrome bd ubiquinol oxidase subunit I: JRG66_00195; cytochrome bd ubiquinol oxidase subunit II: JRG66_00190.
- L-Homocysteine <=> Hydrogen sulfide. L-Homocysteine + H2O <=> Hydrogen sulfide + Ammonia + 2-Oxobutanoate (R01283, EC 4.4.1.2). Catalysed by cystathionine gamma-lyase / homocysteine desulfhydrase: JRG66_13300.
- meso-2,6-Diaminoheptanedioate <=> UDP-N-acetylmuramoyl-L-alanyl-gamma-D-glutamyl-meso-2,6-diaminopimelate. ATP + UDP-N-acetylmuramoyl-L-alanyl-D-glutamate + meso-2,6-Diaminoheptanedioate <=> ADP + Orthophosphate + UDP-N-acetylmuramoyl-L-alanyl-gamma-D-glutamyl-meso-2,6-diaminopimelate (R02788, EC 6.3.2.13). Catalysed by UDP-N-acetylmuramoyl-L-alanyl-D-glutamate--2,6-diaminopimelate ligase: JRG66_04330.
- UDP-N-acetylmuramoyl-L-alanyl-gamma-D-glutamyl-meso-2,6-diaminopimelate <=> UDP-N-acetylmuramoyl-L-alanyl-D-glutamyl-6-carboxy-L-lysyl-D-alanyl-D-alanine. ATP + UDP-N-acetylmuramoyl-L-alanyl-gamma-D-glutamyl-meso-2,6-diaminopimelate + D-Alanyl-D-alanine <=> ADP + Orthophosphate + UDP-N-acetylmuramoyl-L-alanyl-D-glutamyl-6-carboxy-L-lysyl-D-alanyl-D-alanine (R04617, EC 6.3.2.10). Catalysed by UDP-N-acetylmuramoyl-tripeptide--D-alanyl-D-alanine ligase: murF (JRG66_09785).
- UDP-N-acetylmuramoyl-L-alanyl-D-glutamyl-6-carboxy-L-lysyl-D-alanyl-D-alanine <=> Undecaprenyl-diphospho-N-acetylmuramoyl-L-alanyl-D-glutamyl-meso-2,6-diaminopimeloyl-D-alanyl-D-alanine. UDP-N-acetylmuramoyl-L-alanyl-D-glutamyl-6-carboxy-L-lysyl-D-alanyl-D-alanine + di-trans,poly-cis-Undecaprenyl phosphate <=> UMP + Undecaprenyl-diphospho-N-acetylmuramoyl-L-alanyl-D-glutamyl-meso-2,6-diaminopimeloyl-D-alanyl-D-alanine (R05630, EC 2.7.8.13). Catalysed by phospho-N-acetylmuramoyl-pentapeptide-transferase: JRG66_04325.
- Undecaprenyl-diphospho-N-acetylmuramoyl-L-alanyl-D-glutamyl-meso-2,6-diaminopimeloyl-D-alanyl-D-alanine <=> Undecaprenyl-diphospho-N-acetylmuramoyl-(N-acetylglucosamine)-L-alanyl-D-glutamyl-meso-2,6-diaminopimeloyl-D-alanyl-D-alanine. Undecaprenyl-diphospho-N-acetylmuramoyl-L-alanyl-D-glutamyl-meso-2,6-diaminopimeloyl-D-alanyl-D-alanine + UDP-N-acetyl-alpha-D-glucosamine <=> Undecaprenyl-diphospho-N-acetylmuramoyl-(N-acetylglucosamine)-L-alanyl-D-glutamyl-meso-2,6-diaminopimeloyl-D-alanyl-D-alanine + UDP (R05032, EC 2.4.1.227). Catalysed by UDP-N-acetylglucosamine--N-acetylmuramyl-(pentapeptide) pyrophosphoryl-undecaprenol N-acetylglucosamine transferase: murG (JRG66_04310).
- Sucrose <=> D-Glucose + D-Fructose. Sucrose + H2O <=> D-Fructose + D-Glucose (R00801, EC 3.2.1.20). Catalysed by alpha-glucosidase: JRG66_06635, JRG66_14320.
- alpha,alpha-Trehalose <=> D-Glucose. alpha,alpha-Trehalose + H2O <=> 2 D-Glucose (R00010, EC 3.2.1.28). Catalysed by alpha,alpha-trehalase: JRG66_05365.
- UDP-glucose <=> alpha,alpha'-Trehalose 6-phosphate. UDP-glucose + alpha-D-Glucose 6-phosphate <=> UDP + alpha,alpha'-Trehalose 6-phosphate (R02737, EC 2.4.1.15). Catalysed by trehalose 6-phosphate synthase/phosphatase: JRG66_10805.
- alpha,alpha'-Trehalose 6-phosphate <=> alpha,alpha-Trehalose. alpha,alpha'-Trehalose 6-phosphate + H2O <=> alpha,alpha-Trehalose + Orthophosphate (R02778, EC 3.1.3.12). Catalysed by trehalose 6-phosphate synthase/phosphatase: JRG66_10805.
- Cellobiose <=> D-Glucose. Cellobiose + H2O <=> 2 D-Glucose (R00306, EC 3.2.1.21). Catalysed by beta-glucosidase: JRG66_04105, bglX, JRG66_06630.
- Cellulose <=> Cellodextrin. Cellulose + H2O <=> Cellulose + Cellodextrin (R11307, EC 3.2.1.4). Catalysed by endoglucanase: JRG66_07685.
- Cellodextrin <=> Cellobiose. Cellodextrin + (n-2) H2O <=> (n-2) D-Glucose + Cellobiose (R02887, EC 3.2.1.21). Catalysed by beta-glucosidase: JRG66_04105, bglX, JRG66_06630.
- Cellodextrin <=> Cellobiose (R11308, EC 3.2.1.4). Catalysed by endoglucanase: JRG66_07685.
- beta-D-Glucoside <=> D-Glucose. beta-D-Glucoside + H2O <=> D-Glucose + ROH (R03527, EC 3.2.1.21). Catalysed by beta-glucosidase: JRG66_04105, bglX, JRG66_06630.
- D-Glucuronolactone <=> D-Glucarate. D-Glucuronolactone + NAD+ + 2 H2O <=> D-Glucarate + NADH + H+ (R02957, EC 1.2.1.3). Catalysed by aldehyde dehydrogenase (NAD+): JRG66_01515.
- L-Arabinose <=> L-Ribulose (R01761, EC 5.3.1.4). Catalysed by L-arabinose isomerase: araA (JRG66_11000).
- Indole-3-acetaldehyde <=> Indole-3-acetate. Indole-3-acetaldehyde + NAD+ + H2O <=> Indole-3-acetate + NADH + H+ (R02678, EC 1.2.1.3). Catalysed by aldehyde dehydrogenase (NAD+): JRG66_01515.
- (Indol-3-yl)acetamide <=> Indole-3-acetate. (Indol-3-yl)acetamide + H2O <=> Indole-3-acetate + Ammonia (R03096, EC 3.5.1.4). Catalysed by amidase: JRG66_12535.
- L-Formylkynurenine <=> Formylanthranilate. L-Formylkynurenine + H2O <=> Formylanthranilate + L-Alanine (R03936, EC 3.7.1.3). Catalysed by kynureninase: kynU.
- Anthranilate <=> L-Kynurenine. L-Kynurenine + H2O <=> Anthranilate + L-Alanine (R00987, EC 3.7.1.3). Catalysed by kynureninase: kynU.
- 3-Hydroxyanthranilate <=> Cinnavalininate. 2 3-Hydroxyanthranilate + 4 Oxygen <=> Cinnavalininate + 2 Superoxide + 2 Hydrogen peroxide + 2 H+ (R02670, EC 1.11.1.21, 1.11.1.6). Catalysed by catalase: JRG66_14955; catalase-peroxidase: katG.
- Nicotinate D-ribonucleotide <=> Nicotinate. Nicotinate D-ribonucleotide + Diphosphate + ADP + Orthophosphate <=> Nicotinate + 5-Phospho-alpha-D-ribose 1-diphosphate + ATP + H2O + H+ (R01724, EC 6.3.4.21). Catalysed by nicotinate phosphoribosyltransferase: JRG66_13695.
- Nicotinate <=> Nicotinamide. Nicotinamide + H2O <=> Nicotinate + Ammonia (R01268, EC 3.5.1.19). Catalysed by nicotinamidase/pyrazinamidase: pncA (JRG66_13690).
- Nicotinate D-ribonucleotide <=> Nicotinate D-ribonucleoside. Nicotinate D-ribonucleotide + H2O <=> Nicotinate D-ribonucleoside + Orthophosphate (R03346, EC 3.1.3.5). Catalysed by 5'-nucleotidase: JRG66_15430; 5'-nucleotidase: JRG66_08790; 5'/3'-nucleotidase: surE.
- Nicotinate D-ribonucleoside <=> Nicotinate. Nicotinate D-ribonucleoside + Orthophosphate <=> Nicotinate + alpha-D-Ribose 1-phosphate + H+ (R02295, EC 2.4.2.1). Catalysed by purine-nucleoside phosphorylase: JRG66_09315; purine-nucleoside phosphorylase: deoD.
- NAD+ <=> NADP+. ATP + NAD+ <=> ADP + NADP+ (R00104, EC 2.7.1.23). Catalysed by NAD+ kinase: JRG66_05195.
- NAD+ <=> Nicotinamide. NAD+ + Histone N6-acetyl-L-lysine + H2O <=> Nicotinamide + Histone-L-lysine + O-Acetyl-ADP-ribose + H+ (R10633, EC 2.3.1.286). Catalysed by NAD-dependent protein deacetylase/lipoamidase: JRG66_11290.
- NAD+ <=> Nicotinamide. NAD+ + Protein N6-acetyl-L-lysine + H2O <=> Nicotinamide + Protein lysine + O-Acetyl-ADP-ribose + H+ (R10634, EC 2.3.1.286). Catalysed by NAD-dependent protein deacetylase/lipoamidase: JRG66_11290.
- NAD+ <=> NADP+. NADPH + NAD+ + H+ <=> NADP+ + NADH + H+ (R13176, EC 7.1.1.1). Catalysed by proton-translocating NAD(P)+ transhydrogenase subunit alpha: JRG66_13415, JRG66_13420; proton-translocating NAD(P)+ transhydrogenase subunit beta: JRG66_13410.
- dGDP <=> dGTP. dGTP + Pyruvate <=> dGDP + Phosphoenolpyruvate (R01858, EC 2.7.1.40). Catalysed by pyruvate kinase: pyk.
- dGDP <=> dGMP. ATP + dGMP <=> ADP + dGDP (R02090, EC 2.7.4.8). Catalysed by guanylate kinase: gmk.
- dCDP <=> dCMP. ATP + dCMP <=> ADP + dCDP (R01665, EC 2.7.4.25). Catalysed by CMP/dCMP kinase: JRG66_02290.
- 4-Methyl-2-oxopentanoate <=> L-Leucine. L-Leucine + H2O + NAD+ <=> 4-Methyl-2-oxopentanoate + Ammonia + NADH + H+ (R01088, EC 1.4.1.9). Catalysed by leucine dehydrogenase: JRG66_12390.
- Links Enzyme N6-(lipoyl)lysine + 4-Methyl-2-oxopentanoate and [Dihydrolipoyllysine-residue (2-methylpropanoyl)transferase] S-(3-methylbutanoyl)dihydrolipoyllysine. 4-Methyl-2-oxopentanoate + Enzyme N6-(lipoyl)lysine <=> [Dihydrolipoyllysine-residue (2-methylpropanoyl)transferase] S-(3-methylbutanoyl)dihydrolipoyllysine + CO2 (R01702, EC 1.2.4.4). Catalysed by 2-oxoisovalerate dehydrogenase E1 component: JRG66_14725.
- L-Alanine <=> Pyruvate. L-Alanine + NAD+ + H2O <=> Pyruvate + Ammonia + NADH + H+ (R00396, EC 1.4.1.1). Catalysed by alanine dehydrogenase: JRG66_13755.
- L-Alanine <=> D-Alanine (R00401, EC 5.1.1.1). Catalysed by alanine racemase: alr (JRG66_07795).
- 2,3-Dihydroxytoluene <=> 2-Hydroxy-6-keto-2,4-heptadienoate. 2,3-Dihydroxytoluene + Oxygen <=> 2-Hydroxy-6-keto-2,4-heptadienoate (R04089, EC 1.13.11.2). Catalysed by catechol 2,3-dioxygenase: JRG66_13145.
- 4-Guanidinobutanamide <=> 4-Guanidinobutanoate. 4-Guanidinobutanamide + H2O <=> 4-Guanidinobutanoate + Ammonia (R03180, EC 3.5.1.4). Catalysed by amidase: JRG66_12535.
- L-Arginine <=> D-Arginine (R00567, EC 5.1.1.10). Catalysed by amino-acid racemase: JRG66_10685.
- Indole <=> L-Tryptophan. L-Serine + Indole <=> L-Tryptophan + H2O (R00674, EC 4.2.1.20). Catalysed by tryptophan synthase alpha chain: JRG66_10645; tryptophan synthase beta chain: trpB.
- Pyridoxal phosphate <=> Pyridoxamine phosphate. Pyridoxamine phosphate + H2O + Oxygen <=> Pyridoxal phosphate + Ammonia + Hydrogen peroxide (R00277, EC 1.4.3.5). Catalysed by pyridoxamine 5'-phosphate oxidase: pdxH.
- D-Gluconic acid <=> D-Glucono-1,5-lactone. D-Glucono-1,5-lactone + H2O <=> D-Gluconic acid (R01519, EC 3.1.1.17). Catalysed by gluconolactonase: JRG66_11055.
- Thymine <=> Thymidine. Thymidine + Orthophosphate <=> Thymine + 2-Deoxy-D-ribose 1-phosphate (R01570, EC 2.4.2.4). Catalysed by thymidine phosphorylase: JRG66_02605.
- Thymidine <=> dTMP. ATP + Thymidine <=> ADP + dTMP (R01567, EC 2.7.1.21). Catalysed by thymidine kinase: JRG66_07800.
- dTTP <=> dTMP. dTTP + H2O <=> dTMP + Diphosphate (R11323, EC 3.6.1.-). Catalysed by nucleoside triphosphate pyrophosphatase: maf.
- Thymidine <=> dTMP. dTMP + H2O <=> Thymidine + Orthophosphate (R01569, EC 3.1.3.5). Catalysed by 5'-nucleotidase: JRG66_15430; 5'-nucleotidase: JRG66_08790; 5'/3'-nucleotidase: surE.
- 3-Hydroxypimeloyl-CoA <=> 3-Oxopimeloyl-CoA. 3-Hydroxypimeloyl-CoA + NAD+ <=> 3-Oxopimeloyl-CoA + NADH + H+ (R05305, EC 1.1.1.35). Catalysed by 3-hydroxyacyl-CoA dehydrogenase: JRG66_10840.
- 3-Oxopimeloyl-CoA <=> Glutaryl-CoA. 3-Oxopimeloyl-CoA + CoA <=> Glutaryl-CoA + Acetyl-CoA (R05586, EC 2.3.1.16). Catalysed by acetyl-CoA acyltransferase: JRG66_10830.
- Biotin <=> Biotinyl-5'-AMP. ATP + Biotin <=> Diphosphate + Biotinyl-5'-AMP (R01074, EC 6.3.4.15). Catalysed by BirA family transcriptional regulator, biotin operon repressor / biotin---[acetyl-CoA-carboxylase] ligase: JRG66_10575.
- Biotinyl-5'-AMP <=> Holo-[carboxylase]. Biotinyl-5'-AMP + Apo-[carboxylase] <=> AMP + Holo-[carboxylase] (R05145, EC 6.3.4.15). Catalysed by BirA family transcriptional regulator, biotin operon repressor / biotin---[acetyl-CoA-carboxylase] ligase: JRG66_10575.
- HCO3- <=> CO2. HCO3- + H+ <=> CO2 + H2O (R10092, EC 4.2.1.1). Catalysed by carbonic anhydrase: can (JRG66_08175).
- alpha-Maltose 1-phosphate <=> Amylose. alpha-Maltose 1-phosphate + Amylose(n) <=> Orthophosphate + Amylose(n+2) (R09994, EC 2.4.99.16). Catalysed by starch synthase (maltosyl-transferring): JRG66_14120.
- Starch <=> alpha-D-Glucose. Starch + H2O <=> D-Glucose + Starch (R01790, EC 3.2.1.3). Catalysed by glucan 1,4-alpha-glucosidase: JRG66_00340.
- Starch <=> Dextrin. Starch <=> Dextrin + Maltose (R02112, EC 3.2.1.1). Catalysed by alpha-amylase: JRG66_00430; maltose alpha-D-glucosyltransferase / alpha-amylase: treS (JRG66_14115), JRG66_14315.
- Maltodextrin <=> Maltose. Maltodextrin + H2O <=> Maltose (R11262, EC 3.2.1.1). Catalysed by alpha-amylase: JRG66_00430; maltose alpha-D-glucosyltransferase / alpha-amylase: treS, JRG66_14315.
- Maltose <=> D-Glucose. Maltose + H2O <=> 2 D-Glucose (R00028, EC 3.2.1.20). Catalysed by alpha-glucosidase: JRG66_06635, JRG66_14320.
- Maltose <=> D-Glucose. Maltose + Orthophosphate <=> D-Glucose + beta-D-Glucose 1-phosphate (R01555, EC 2.4.1.8). Catalysed by maltose phosphorylase: JRG66_00395.
- Maltose <=> alpha,alpha-Trehalose (R01557, EC 5.4.99.16). Catalysed by maltose alpha-D-glucosyltransferase / alpha-amylase: treS, JRG66_14315.
- Maltose <=> D-Glucose. Amylose + n D-Glucose <=> n Maltose (R05196, EC 2.4.1.25). Catalysed by 4-alpha-glucanotransferase: malQ.
